Cardiolipin Biosynthesis CL(18:1(11Z)/18:0/18:1(9Z)/22:5(4Z,7Z,10Z,13Z,16Z)) (SMP0069973, PW070987)

Organism: Mus musculus
Category: Metabolic

Summary
Cardiolipin (CL) is an important component of the inner mitochondrial membrane where it constitutes about 20% of the total lipid composition. It is essential for the optimal function of numerous enzymes that are involved in mitochondrial energy metabolism (Wikipedia). Cardiolipin biosynthesis occurs mainly in the mitochondria, but there also exists an alternative synthesis route for CDP-diacylglycerol that takes place in the endoplasmic reticulum. This second route may supplement this pathway. All membrane-localized enzymes are coloured dark green in the image. First, dihydroxyacetone phosphate (or glycerone phosphate) from glycolysis is used by the cytosolic enzyme glycerol-3-phosphate dehydrogenase [NAD(+)] to synthesize sn-glycerol 3-phosphate. Second, the mitochondrial outer membrane enzyme glycerol-3-phosphate acyltransferase esterifies an acyl-group to the sn-1 position of sn-glycerol 3-phosphate to form 1-acyl-sn-glycerol 3-phosphate (lysophosphatidic acid or LPA). Third, the enzyme 1-acyl-sn-glycerol-3-phosphate acyltransferase converts LPA into phosphatidic acid (PA or 1,2-diacyl-sn-glycerol 3-phosphate) by esterifying an acyl-group to the sn-2 position of the glycerol backbone. PA is then transferred to the inner mitochondrial membrane to continue cardiolipin synthesis. Fourth, magnesium-dependent phosphatidate cytidylyltransferase catalyzes the conversion of PA into CDP-diacylglycerol. Fifth, CDP-diacylglycerol--glycerol-3-phosphate 3-phosphatidyltransferase synthesizes phosphatidylglycerophosphate (PGP). Sixth, phosphatidylglycerophosphatase and protein-tyrosine phosphatase dephosphorylates PGP to form phosphatidylglycerol (PG). Last, cardiolipin synthase catalyzes the synthesis of cardiolipin by transferring a phosphatidyl group from a second CDP-diacylglycerol to PG. It requires a divalent metal cation cofactor.

Steps
1. NADH + Dihydroxyacetone phosphate + Hydrogen Ion => NAD + Glycerol 3-phosphate; enzyme: Glycerol-3-phosphate dehydrogenase [NAD(+)], cytoplasmic (Gpd1)
2. Glycerol 3-phosphate + cis-Vaccenoyl-CoA => Coenzyme A + LPA(18:1(11Z)/0:0); enzyme: Glycerol-3-phosphate acyltransferase 1, mitochondrial (Gpam)
3. Stearoyl-CoA + LPA(18:1(11Z)/0:0) => Coenzyme A + PA(18:1(11Z)/18:0); enzyme: 1-acyl-sn-glycerol-3-phosphate acyltransferase epsilon (Agpat5)
4. Transport: PA(18:1(11Z)/18:0) [Mitochondrial Outer Membrane] => PA(18:1(11Z)/18:0) [Mitochondrial Inner Membrane]
5. Cytidine triphosphate + PA(18:1(11Z)/18:0) => CDP-DG(18:1(11Z)/18:0) + Pyrophosphate; enzyme: Phosphatidate cytidylyltransferase 2 (Cds2); EC 2.7.7.41
6. CDP-DG(18:1(11Z)/18:0) + Glycerol 3-phosphate => Cytidine monophosphate + PGP(18:1(11Z)/18:0); enzyme: CDP-diacylglycerol--glycerol-3-phosphate 3-phosphatidyltransferase, mitochondrial (Pgs1); EC 2.7.8.5
7. Water + PGP(18:1(11Z)/18:0) => Phosphate + PG(18:1(11Z)/18:0); enzyme: Phosphatidylglycerophosphatase and protein-tyrosine phosphatase 1 (Ptpmt1)
8. CDP-DG(18:1(9Z)/22:5(4Z,7Z,10Z,13Z,16Z)) + PG(18:1(11Z)/18:0) => Cytidine monophosphate + CL(18:1(11Z)/18:0/18:1(9Z)/22:5(4Z,7Z,10Z,13Z,16Z)); enzyme: Cardiolipin synthase (CMP-forming) (Crls1)

Linked pathways
Glycolysis via Dihydroxyacetone phosphate

Proteins
Glycerol-3-phosphate acyltransferase 1, mitochondrial (Gpam, Q61586); Phosphatidylglycerophosphatase and protein-tyrosine phosphatase 1 (Ptpmt1, Q66GT5); CDP-diacylglycerol--glycerol-3-phosphate 3-phosphatidyltransferase, mitochondrial (Pgs1, Q8BHF7); Phosphatidate cytidylyltransferase 2 (Cds2, Q99L43); 1-acyl-sn-glycerol-3-phosphate acyltransferase epsilon (Agpat5, Q9D1E8); Cardiolipin synthase (CMP-forming) (Crls1, Q80ZM8); Glycerol-3-phosphate dehydrogenase [NAD(+)], cytoplasmic (Gpd1, P13707)

Metabolites
CDP-DG(18:1(11Z)/18:0); CDP-DG(18:1(9Z)/22:5(4Z,7Z,10Z,13Z,16Z)); CL(18:1(11Z)/18:0/18:1(9Z)/22:5(4Z,7Z,10Z,13Z,16Z)); Coenzyme A; Cytidine monophosphate; Cytidine triphosphate; Dihydroxyacetone phosphate; Glycerol 3-phosphate; Hydrogen Ion; LPA(18:1(11Z)/0:0); NAD; NADH; PA(18:1(11Z)/18:0); PG(18:1(11Z)/18:0); PGP(18:1(11Z)/18:0); Phosphate; Pyrophosphate; Stearoyl-CoA; Water; cis-Vaccenoyl-CoA